1263004.0 (lanl/friendlyNets): Pyruvate metabolism
Organism: Firmicutes bacterium CAG:137
3 reactions and 3 genes.
The model file names no subsystems; reactions are grouped by the subsystem or pathway that their identifiers have in BiGG, VMH, KEGG or MetaCyc, so a group may be only a fragment of its pathway.

1. (S)-Lactate:ferricytochrome-c 2-oxidoreductase (rxn00145_c0), EC 1.1.2.3
   2 Cytochrome c3+ + L-Lactate <=> 2 Cytochrome c2+ + Pyruvate + 2 H+  (cytosol)
   Genes: CDB29104.1

2. ATP:pyruvate,phosphate phosphotransferase (rxn00151_c0), EC 2.7.9.1
   ATP + Phosphate + Pyruvate => PPi + AMP + Phosphoenolpyruvate + 2 H+  (cytosol)
   Genes: CDB30387.1

3. (S)-Malate:NADP+ oxidoreductase(oxaloacetate-decarboxylating) (rxn00161_c0), EC 1.1.1.40
   NADP + L-Malate => NADPH + CO2 + Pyruvate  (cytosol)
   Genes: CDB30088.1

Genes: CDB29104.1, CDB30387.1, CDB30088.1